SRR9222089.asm1 (Gibbons-Lab/2021_microbiome_course_data): Nucleotides
Organism: an organism or community that the file does not name
7 reactions and 6 genes.
The model file names no subsystems; reactions are grouped by the subsystem or pathway that their identifiers have in BiGG, VMH, KEGG or MetaCyc, so a group may be only a fragment of its pathway.

reaction | equation | compartment | EC | gene rule | PMID
ADKd: Adenylate kinase (d form) | DAMP + DATP ⇌ 2 DADP | cytosol | - | k141_543_106 | -
ADPGLC: ADPglucose diphosphatase | ADPglucose + H2O → AMP + D-Glucose 1-phosphate + 2 H+ | cytosol | 3.6.1.13, 3.6.1.21, 3.6.1.9 | - | -
BPNT2: 3'-Phospho-5'-adenylyl sulfate 3'-phosphohydrolase | H2O + 3'-Phosphoadenylyl sulfate → Adenosine 5'-phosphosulfate + Phosphate | cytosol | 3.1.3.7 | k141_349_46 | -
CPK1: Adenylate kinase | CMP + CTP ⇌ 2 CDP | cytosol | - | k141_543_106 | -
CYTK2_1: Adenylate kinase | CTP + DCMP ⇌ CDP + DCDP | cytosol | - | k141_543_106 | -
NDP8: Nucleoside-diphosphatase (dUDP) | DUDP + H2O → DUMP + H+ + Phosphate | cytosol | 3.6.1.23 | k141_433_130 | -
SADT: Sulfate adenylyltransferase | ATP + H+ + Sulfate → Adenosine 5'-phosphosulfate + Diphosphate | cytosol | 2.7.7.4 | k141_349_44 or (k141_349_42 and k141_349_43) | -